EMBL GEMs Helicobacter cinaedi CCUG 18818 ATCC BAA 847: Amino Acid Metabolism
Organism: Helicobacter cinaedi CCUG 18818 ATCC BAA 847
4 reactions and 4 genes.
The model file names no subsystems; reactions are grouped by the subsystem or pathway that their identifiers have in BiGG, VMH, KEGG or MetaCyc, so a group may be only a fragment of its pathway.

reaction | equation | compartment | EC | gene rule | PMID
CSPMDDH: Carboxyspermidine dehydrogenase | L-Aspartate 4-semialdehyde + H+ + NADPH + Putrescine => H2O + NADP+ + Carboxyspermidine | cytosol | 1.5.1.43 | WP_002956133.1 | -
CSPMDDC: Carboxynorspermidine decarboxylase | H+ + Carboxyspermidine => CO2 + Spermidine | cytosol | 4.1.1.96 | WP_002957167.1 | -
PLPS: Pyridoxal-5-phosphate synthase | Glyceraldehyde 3-phosphate + L-Glutamine + Alpha-D-Ribose 5-phosphate => L-Glutamate + H+ + 3 H2O + Phosphate + Pyridoxal 5'-phosphate | cytosol | - | - | -
ORNTAC: Ornithine transacetylase | N2-Acetyl-L-ornithine + L-Glutamate <=> N-Acetyl-L-glutamate + Ornithine | cytosol | 2.3.1.35 | WP_002955801.1 or WP_015453771.1 | -